Pathway: Microbial metabolism in diverse environments - Martelella mediterranea (part 2 of 2)
KEGG pathway mmed01120
Organism: Martelella mediterranea (Prokaryotes > Bacteria > Alphaproteobacteria > Martelella)
The steps and any description are KEGG's general ones. This genome's genes are matched to them by orthology.

Further reactions:
D-Ribose 5-phosphate <=> 5-Phospho-alpha-D-ribose 1-diphosphate. ATP + D-Ribose 5-phosphate <=> AMP + 5-Phospho-alpha-D-ribose 1-diphosphate (R01049, EC 2.7.6.1). Catalysed by ribose-phosphate pyrophosphokinase: prs (Mame_04033), prs2 (Mame_05046).
D-Lysine <=> 6-Amino-2-oxohexanoate. D-Lysine + 2-Oxo acid <=> 6-Amino-2-oxohexanoate + D-Amino acid (R02851, EC 2.6.1.21). Catalysed by D-alanine transaminase: dat (Mame_00794).
L-Serine <=> O-Acetyl-L-serine. L-Serine + Acetyl-CoA <=> O-Acetyl-L-serine + CoA (R00586, EC 2.3.1.30). Catalysed by serine O-acetyltransferase: cysE (Mame_03485).
Hydrogen sulfide + O-Acetyl-L-serine <=> Acetate + L-Cysteine. O-Acetyl-L-serine + Hydrogen sulfide <=> L-Cysteine + Acetate (R00897, EC 2.5.1.47). Catalysed by cysteine synthase: sbnA (Mame_00044), cysK1 (Mame_01049), cbs (Mame_02526).
L-Serine <=> 5,10-Methylenetetrahydromethanopterin. L-Serine + 5,6,7,8-Tetrahydromethanopterin <=> 5,10-Methylenetetrahydromethanopterin + Glycine + H2O (R09099, EC 2.1.2.1). Catalysed by glycine hydroxymethyltransferase: glyA1.
2-Phospho-D-glycerate <=> 3-Phospho-D-glycerate (R01518, EC 5.4.2.11). Catalysed by 2,3-bisphosphoglycerate-dependent phosphoglycerate mutase: gpmA (Mame_01262).
alpha-D-Glucose 6-phosphate <=> beta-D-Fructose 6-phosphate (R02740, EC 5.3.1.9). Catalysed by glucose-6-phosphate isomerase: pgi.
Benzene-1,2,4-triol <=> 2-Maleylacetate. Benzene-1,2,4-triol + Oxygen <=> 2-Maleylacetate (R03891, EC 1.13.11.37). Catalysed by hydroxyquinol 1,2-dioxygenase: chqB (Mame_00357).
Benzene-1,2,4-triol <=> 3-Hydroxy-cis,cis-muconate. Benzene-1,2,4-triol + Oxygen <=> 3-Hydroxy-cis,cis-muconate (R04061, EC 1.13.11.37). Catalysed by hydroxyquinol 1,2-dioxygenase: chqB.
3-Fumarylpyruvate <=> Fumarate + Pyruvate. 3-Fumarylpyruvate + H2O <=> Fumarate + Pyruvate (R01085, EC 3.7.1.20). Catalysed by fumarylpyruvate hydrolase: nagK_2 (Mame_02517).
3,4-Dihydroxybenzoate <=> 3-Carboxy-cis,cis-muconate. 3,4-Dihydroxybenzoate + Oxygen <=> 3-Carboxy-cis,cis-muconate (R01631, EC 1.13.11.3). Catalysed by protocatechuate 3,4-dioxygenase, alpha subunit: pcaG (Mame_02252); protocatechuate 3,4-dioxygenase, beta subunit: pcaH (Mame_02251).
Formate <=> CO2. Formate + NAD+ <=> H+ + CO2 + NADH (R00519, EC 1.17.1.9). Catalysed by formate dehydrogenase major subunit: Mame_01321; formate dehydrogenase iron-sulfur subunit: hndC (Mame_01322); formate dehydrogenase subunit delta: Mame_01320; formate dehydrogenase subunit gamma: hndA (Mame_01323).
4-Hydroxybenzoate <=> 4-Hydroxybenzoyl-CoA. 4-Hydroxybenzoyl-CoA + H2O <=> 4-Hydroxybenzoate + CoA (R01301, EC 3.1.2.23). Catalysed by 4-hydroxybenzoyl-CoA thioesterase: Mame_00666, Mame_00668.
Formaldehyde <=> Formate. Formaldehyde + NAD+ + H2O <=> Formate + NADH + H+ (R00604, EC 1.2.1.46). Catalysed by glutathione-independent formaldehyde dehydrogenase: fdhA (Mame_00934).
S-(Hydroxymethyl)glutathione <=> S-Formylglutathione. S-(Hydroxymethyl)glutathione + NAD+ <=> S-Formylglutathione + NADH + H+ (R06983, EC 1.1.1.284). Catalysed by S-(hydroxymethyl)glutathione dehydrogenase / alcohol dehydrogenase: flhA (Mame_02773).
S-Formylglutathione <=> Formate. S-Formylglutathione + H2O <=> Formate + Glutathione (R00527, EC 3.1.2.12). Catalysed by S-formylglutathione hydrolase: fghA (Mame_02770).
D-Gluconic acid <=> 6-Phospho-D-gluconate. ATP + D-Gluconic acid <=> ADP + 6-Phospho-D-gluconate (R01737, EC 2.7.1.12). Catalysed by gluconokinase: gntK_1 (Mame_00702), gntK_2 (Mame_01730).
D-Gluconic acid <=> 2-Keto-D-gluconic acid. D-Gluconic acid + FAD <=> 2-Keto-D-gluconic acid + FADH2 (R01741, EC 1.1.99.3). Catalysed by gluconate 2-dehydrogenase alpha chain: Mame_02072; gluconate 2-dehydrogenase gamma chain: Mame_02071.
2-Dehydro-3-deoxy-D-gluconate <=> (4S)-4,6-Dihydroxy-2,5-dioxohexanoate. 2-Dehydro-3-deoxy-D-gluconate + NAD+ <=> (4S)-4,6-Dihydroxy-2,5-dioxohexanoate + NADH + H+ (R01542, EC 1.1.1.127). Catalysed by 2-dehydro-3-deoxy-D-gluconate 5-dehydrogenase: kduD_2 (Mame_01914).
L-Aspartate 4-semialdehyde <=> (2S,4S)-4-Hydroxy-2,3,4,5-tetrahydrodipicolinate. L-Aspartate 4-semialdehyde + Pyruvate <=> (2S,4S)-4-Hydroxy-2,3,4,5-tetrahydrodipicolinate + H2O (R10147, EC 4.3.3.7). Catalysed by 4-hydroxy-tetrahydrodipicolinate synthase: dapA_2 (Mame_01850), dapA_3 (Mame_03080), dapA_4 (Mame_04202), dapA_5 (Mame_04836), dapA_6 (Mame_05246), araD_2 (Mame_05251).
5-Hydroxyectoine <=> (2S,3S)-2-Acetamido-3-hydroxy-4-aminobutyrate. 5-Hydroxyectoine + H2O <=> (2S,3S)-2-Acetamido-3-hydroxy-4-aminobutyrate (R13638, EC 3.5.4.44). Catalysed by ectoine hydrolase: Mame_00077, pepQ_3.
Pimeloyl-CoA <=> 6-Carboxyhex-2-enoyl-CoA. Pimeloyl-CoA + NAD+ <=> 6-Carboxyhex-2-enoyl-CoA + NADH + H+ (R05311, EC 1.3.1.62). Catalysed by pimeloyl-CoA dehydrogenase large subunit: mmgC_3 (Mame_01852).
3-Hydroxypimeloyl-CoA <=> 3-Oxopimeloyl-CoA. 3-Hydroxypimeloyl-CoA + NAD+ <=> 3-Oxopimeloyl-CoA + NADH + H+ (R05305, EC 1.1.1.35). Catalysed by 3-hydroxyacyl-CoA dehydrogenase: fadB_2, fadN_1, fadB_4, fadB_5, fadB_6, fadN_2.
3-Oxopimeloyl-CoA <=> Glutaryl-CoA. 3-Oxopimeloyl-CoA + CoA <=> Glutaryl-CoA + Acetyl-CoA (R05586, EC 2.3.1.16). Catalysed by acetyl-CoA acyltransferase: fadA_1, fadA_2, fadA_3.
Xanthine <=> Urate. Xanthine + NAD+ + H2O <=> Urate + NADH + H+ (R02103, EC 1.17.1.4). Catalysed by xanthine dehydrogenase small subunit: hcrC (Mame_01124); xanthine dehydrogenase large subunit: cdhA (Mame_01123).
5-Hydroxyisourate <=> 5-Hydroxy-2-oxo-4-ureido-2,5-dihydro-1H-imidazole-5-carboxylate. 5-Hydroxyisourate + H2O <=> 5-Hydroxy-2-oxo-4-ureido-2,5-dihydro-1H-imidazole-5-carboxylate (R06601, EC 3.5.2.17). Catalysed by 5-hydroxyisourate hydrolase: pucM (Mame_01117).
(S)-Allantoin <=> Allantoate. (S)-Allantoin + H2O <=> Allantoate (R02425, EC 3.5.2.5). Catalysed by allantoinase: Mame_01113.
Allantoate <=> (S)-Ureidoglycolate + Urea. Allantoate + H2O <=> (S)-Ureidoglycolate + Urea (R02422, EC 3.5.3.4). Catalysed by allantoicase: Mame_01115.
Urea <=> HCO3- + Ammonia. Urea + 2 H2O <=> HCO3- + 2 Ammonia (R13420, EC 3.5.1.5). Catalysed by urease subunit alpha: ureC1 (Mame_01279), ureC (Mame_02060); urease subunit beta: ureB1 (Mame_01277), ureB (Mame_02059); urease subunit gamma: ureA (Mame_01276), ureA2 (Mame_02058).
Ammonia <=> L-Glutamine. ATP + L-Glutamate + Ammonia <=> ADP + Orthophosphate + L-Glutamine (R00253, EC 6.3.1.2). Catalysed by glutamine synthetase: puuA (Mame_01242), glnA_1 (Mame_02553), glnA_2 (Mame_02986).
(S)-Ureidoglycine <=> (S)-Ureidoglycolate. (S)-Ureidoglycine + H2O <=> (S)-Ureidoglycolate + Ammonia (R05554, EC 3.5.3.26). Catalysed by (S)-ureidoglycine aminohydrolase: Mame_00412.
(S)-Allantoin <=> (R)(-)-Allantoin (R03925, EC 5.1.99.3). Catalysed by allantoin racemase: Mame_00177, Mame_01534.
Urate <=> 5-Hydroxyisourate. Urate + NADH + H+ + Oxygen <=> 5-Hydroxyisourate + NAD+ + H2O (R09514, EC 1.14.13.113). Catalysed by FAD-dependent urate hydroxylase: iucD (Mame_00036), Mame_00571, Mame_02840, Mame_04367, Mame_04371.
Acrylic acid <=> Acrylamide. Acrylic acid + Ammonia <=> Acrylamide + H2O (R05551, EC 3.5.1.4). Catalysed by amidase: gatA_2 (Mame_02854).
3'-Phosphoadenylyl sulfate <=> Adenylyl sulfate. 3'-Phosphoadenylyl sulfate + H2O <=> Adenylyl sulfate + Orthophosphate (R00508, EC 3.1.3.7). Catalysed by 3'(2'), 5'-bisphosphate nucleotidase: cysQ (Mame_04144).
Sulfite <=> Sulfate. Sulfite + Quinone + H2O <=> Sulfate + Hydroquinone (R11487, EC 1.8.5.6). Catalysed by sulfite dehydrogenase (quinone) subunit SoeA: psrA (Mame_01876); sulfite dehydrogenase (quinone) subunit SoeB: ttrB_1 (Mame_01877); sulfite dehydrogenase (quinone) subunit SoeC: Mame_01878.
O-Succinyl-L-homoserine + Hydrogen sulfide <=> L-Homocysteine + Succinate (R01288, EC 2.5.1.-). Catalysed by O-succinylhomoserine sulfhydrylase: metZ (Mame_01981).
Hydrogen sulfide <=> Polysulfide. n Hydrogen sulfide + n Quinone <=> Polysulfide + n Hydroquinone (R10152, EC 1.8.5.4). Catalysed by sulfide:quinone oxidoreductase: fccB (Mame_00227).
3-Oxoadipate <=> 2-Maleylacetate. 3-Oxoadipate + NAD+ <=> 2-Maleylacetate + NADH + H+ (R02988, EC 1.3.1.32). Catalysed by maleylacetate reductase: tfdF (Mame_00354).
3-Oxoadipate <=> 2-Maleylacetate. 3-Oxoadipate + NADP+ <=> 2-Maleylacetate + NADPH + H+ (R02989, EC 1.3.1.32). Catalysed by maleylacetate reductase: tfdF.
3-Oxoadipate <=> 3-Oxoadipyl-CoA. Succinyl-CoA + 3-Oxoadipate <=> Succinate + 3-Oxoadipyl-CoA (R02990, EC 2.8.3.6). Catalysed by 3-oxoadipate CoA-transferase, alpha subunit: pcaI (Mame_03879); 3-oxoadipate CoA-transferase, beta subunit: pcaJ_2 (Mame_03880).
Anthranilate <=> Anthraniloyl-CoA. ATP + Anthranilate + CoA <=> AMP + Diphosphate + Anthraniloyl-CoA (R00982, EC 6.2.1.32). Catalysed by 2-aminobenzoate-CoA ligase: bclA (Mame_00667).
Anthraniloyl-CoA <=> 2-Amino-5-oxocyclohex-1-enecarbonyl-CoA. Anthraniloyl-CoA + Oxygen + 2 NADH + 2 H+ <=> 2-Amino-5-oxocyclohex-1-enecarbonyl-CoA + H2O + 2 NAD+ (R03998, EC 1.14.13.40). Catalysed by anthraniloyl-CoA monooxygenase: namA (Mame_00669).
Anthraniloyl-CoA <=> 2-Amino-5-oxocyclohex-1-enecarbonyl-CoA. Anthraniloyl-CoA + Oxygen + 2 NADPH + 2 H+ <=> 2-Amino-5-oxocyclohex-1-enecarbonyl-CoA + H2O + 2 NADP+ (R03999, EC 1.14.13.40). Catalysed by anthraniloyl-CoA monooxygenase: namA.
Thiosulfate <=> Sulfite. Thiosulfate + Cyanide ion <=> Sulfite + Thiocyanate (R01931, EC 2.8.1.1). Catalysed by thiosulfate/3-mercaptopyruvate sulfurtransferase: sseA (Mame_02524).
Parapyruvate <=> Pyruvate. Parapyruvate <=> 2 Pyruvate (R00008, EC 4.1.3.17). Catalysed by 4-hydroxy-4-methyl-2-oxoglutarate aldolase: Mame_01728.
Carbamoyl phosphate <=> Ammonia + CO2. ATP + Ammonia + HCO3- <=> ADP + Carbamoyl phosphate + H2O (R00150, EC 2.7.2.2). Catalysed by carbamate kinase: arcC1 (Mame_00241).
D-Glucose 1-phosphate <=> UDP-glucose. UTP + D-Glucose 1-phosphate <=> Diphosphate + UDP-glucose (R00289, EC 2.7.7.9). Catalysed by UTP--glucose-1-phosphate uridylyltransferase: gtaB (Mame_00999).
UDP-glucose <=> UDP-glucuronate. UDP-glucose + H2O + 2 NAD+ <=> UDP-glucuronate + 2 NADH + 2 H+ (R00286, EC 1.1.1.22). Catalysed by UDPglucose 6-dehydrogenase: ugd (Mame_03165).
4-Carboxy-4-hydroxy-2-oxoadipate <=> Pyruvate + Oxaloacetate. 4-Carboxy-4-hydroxy-2-oxoadipate <=> Oxaloacetate + Pyruvate (R00350, EC 4.1.3.17). Catalysed by 4-hydroxy-4-methyl-2-oxoglutarate aldolase: Mame_01728.
O-Phospho-L-serine <=> L-Serine. O-Phospho-L-serine + H2O <=> L-Serine + Orthophosphate (R00582, EC 3.1.3.3). Catalysed by phosphoserine phosphatase: serB (Mame_02724).
(R)-Lactate <=> Pyruvate. (R)-Lactate + NAD+ <=> Pyruvate + NADH + H+ (R00704, EC 1.1.1.28). Catalysed by D-lactate dehydrogenase (quinone): dld (Mame_05148); D-lactate dehydrogenase: ldhA (Mame_04349).
Ethanol <=> Acetaldehyde. Ethanol + NAD+ <=> Acetaldehyde + NADH + H+ (R00754, EC 1.1.1.1). Catalysed by S-(hydroxymethyl)glutathione dehydrogenase / alcohol dehydrogenase: flhA; alcohol dehydrogenase, propanol-preferring: adhT (Mame_01110), Mame_01787, Mame_02831.
D-Fructose 1-phosphate <=> Glycerone phosphate. D-Fructose 1-phosphate <=> Glycerone phosphate + D-Glyceraldehyde (R02568, EC 4.1.2.13). Catalysed by fructose-bisphosphate aldolase, class II: fda.
alpha-D-Glucose <=> beta-D-Glucose (R01602, EC 5.1.3.3). Catalysed by aldose 1-epimerase: mro_1 (Mame_00556), galM (Mame_03671), mro_2 (Mame_04105).
D-Glucono-1,5-lactone <=> D-Gluconic acid. D-Glucono-1,5-lactone + H2O <=> D-Gluconic acid (R01519, EC 3.1.1.17). Catalysed by gluconolactonase: gnl (Mame_01363).
beta-D-Glucose <=> beta-D-Glucose 6-phosphate. ATP + beta-D-Glucose <=> ADP + beta-D-Glucose 6-phosphate (R01600, EC 2.7.1.2). Catalysed by glucokinase: glk (Mame_01264).
beta-D-Glucose <=> beta-D-Glucose 6-phosphate. Polyphosphate + beta-D-Glucose <=> Polyphosphate + beta-D-Glucose 6-phosphate (R02187, EC 2.7.1.63). Catalysed by polyphosphate glucokinase: ppgK (Mame_04698).
alpha-D-Glucose <=> alpha-D-Glucose 6-phosphate. ATP + alpha-D-Glucose <=> ADP + alpha-D-Glucose 6-phosphate (R01786, EC 2.7.1.2). Catalysed by glucokinase: glk.
alpha-D-Glucose <=> alpha-D-Glucose 6-phosphate. Polyphosphate + alpha-D-Glucose <=> Polyphosphate + alpha-D-Glucose 6-phosphate (R02189, EC 2.7.1.63). Catalysed by polyphosphate glucokinase: ppgK.
D-Glucose 1-phosphate <=> alpha-D-Glucose 6-phosphate (R00959, EC 5.4.2.2). Catalysed by phosphoglucomutase: pgm (Mame_03845).
Butanal <=> Butanoyl-CoA. Butanal + CoA + NAD+ <=> Butanoyl-CoA + NADH + H+ (R01172, EC 1.2.1.10). Catalysed by acetaldehyde dehydrogenase: mhpF.
myo-Inositol <=> 2,4,6/3,5-Pentahydroxycyclohexanone. myo-Inositol + NAD+ <=> 2,4,6/3,5-Pentahydroxycyclohexanone + NADH + H+ (R01183, EC 1.1.1.18). Catalysed by myo-inositol 2-dehydrogenase / D-chiro-inositol 1-dehydrogenase: idhA (Mame_02148).
2,4,6/3,5-Pentahydroxycyclohexanone <=> 3D-3,5/4-Trihydroxycyclohexane-1,2-dione. 2,4,6/3,5-Pentahydroxycyclohexanone <=> 3D-3,5/4-Trihydroxycyclohexane-1,2-dione + H2O (R02782, EC 4.2.1.44). Catalysed by inosose dehydratase: iolE_2 (Mame_02152).
3D-3,5/4-Trihydroxycyclohexane-1,2-dione <=> 5-Deoxy-D-glucuronate. 3D-3,5/4-Trihydroxycyclohexane-1,2-dione + H2O <=> 5-Deoxy-D-glucuronate (R08603, EC 3.7.1.22). Catalysed by 3D-(3,5/4)-trihydroxycyclohexane-1,2-dione acylhydrolase (decyclizing): iolD (Mame_02151).
5-Deoxy-D-glucuronate <=> 2-Deoxy-5-keto-D-gluconic acid (R08503, EC 5.3.1.30). Catalysed by 5-deoxy-glucuronate isomerase: iolB (Mame_02153).
2-Deoxy-5-keto-D-gluconic acid <=> 2-Deoxy-5-keto-D-gluconic acid 6-phosphate. 2-Deoxy-5-keto-D-gluconic acid + ATP <=> 2-Deoxy-5-keto-D-gluconic acid 6-phosphate + ADP (R05661, EC 2.7.1.92). Catalysed by 5-dehydro-2-deoxygluconokinase: iolC (Mame_02150).
D-Glucuronate <=> D-Fructuronate (R01482, EC 5.3.1.12). Catalysed by glucuronate isomerase: uxaC.
Pyridoxine <=> Pyridoxal. Pyridoxine + NADP+ <=> Pyridoxal + NADPH + H+ (R01708, EC 1.1.1.65). Catalysed by pyridoxine 4-dehydrogenase: ydbC_1 (Mame_01033), ydbC_2 (Mame_03651).
Pyridoxal <=> 4-Pyridoxolactone. Pyridoxal + NAD+ <=> 4-Pyridoxolactone + NADH + H+ (R01707, EC 1.1.1.107). Catalysed by pyridoxal 4-dehydrogenase: pldh-t_1 (Mame_00109).
4-Pyridoxolactone <=> 4-Pyridoxate. 4-Pyridoxolactone + H2O <=> 4-Pyridoxate (R02992, EC 3.1.1.27). Catalysed by 4-pyridoxolactonase: Mame_00111.
4-Pyridoxate <=> 2-Methyl-3-hydroxy-5-formylpyridine-4-carboxylate. 4-Pyridoxate + Acceptor <=> 2-Methyl-3-hydroxy-5-formylpyridine-4-carboxylate + Reduced acceptor (R02993, EC 1.1.99.42). Catalysed by 4-pyridoxate dehydrogenase: betA_1 (Mame_00126).
Pyridoxamine <=> Pyridoxal. Pyridoxamine + H2O + Oxygen <=> Pyridoxal + Ammonia + Hydrogen peroxide (R01710, EC 1.4.3.5). Catalysed by pyridoxamine 5'-phosphate oxidase: pdxH (Mame_03401).
Pyridoxine <=> Pyridoxal. Pyridoxine + Oxygen <=> Pyridoxal + Hydrogen peroxide (R01711, EC 1.1.3.12, 1.4.3.5). Catalysed by pyridoxamine 5'-phosphate oxidase: pdxH; pyridoxine 4-oxidase: pno (Mame_00118).
Pyridoxamine <=> Pyridoxal. Pyridoxamine + Pyruvate <=> Pyridoxal + L-Alanine (R01712, EC 2.6.1.30). Catalysed by pyridoxamine---pyruvate transaminase: pucG (Mame_00110).
L-Homoserine <=> O-Phospho-L-homoserine. ATP + L-Homoserine <=> ADP + O-Phospho-L-homoserine (R01771, EC 2.7.1.39). Catalysed by homoserine kinase type II: thrB (Mame_03382).
O-Phospho-L-homoserine <=> L-Threonine. O-Phospho-L-homoserine + H2O <=> L-Threonine + Orthophosphate (R01466, EC 4.2.3.1). Catalysed by threonine synthase: thrC (Mame_03371).
L-Threonine <=> Glycine. L-Threonine <=> Glycine + Acetaldehyde (R00751, EC 4.1.2.48). Catalysed by threonine aldolase: ltaE (Mame_00993).
L-Homoserine <=> L-Aspartate 4-semialdehyde. L-Homoserine + NAD+ <=> L-Aspartate 4-semialdehyde + NADH + H+ (R01773, EC 1.1.1.3). Catalysed by homoserine dehydrogenase: hom (Mame_03090).
L-Homoserine <=> L-Aspartate 4-semialdehyde. L-Homoserine + NADP+ <=> L-Aspartate 4-semialdehyde + NADPH + H+ (R01775, EC 1.1.1.3). Catalysed by homoserine dehydrogenase: hom.
L-Homoserine <=> O-Succinyl-L-homoserine. Succinyl-CoA + L-Homoserine <=> CoA + O-Succinyl-L-homoserine (R01777, EC 2.3.1.46). Catalysed by homoserine O-succinyltransferase/O-acetyltransferase: metA (Mame_04104).
L-Rhamnose <=> L-Rhamnulose (R02437, EC 5.3.1.14). Catalysed by L-rhamnose isomerase / sugar isomerase: rhaA (Mame_04703).
2-Dehydro-3-deoxy-L-rhamnonate <=> 2,4-Diketo-3-deoxy-L-fuconate. 2-Dehydro-3-deoxy-L-rhamnonate + NAD+ <=> 2,4-Diketo-3-deoxy-L-fuconate + NADH + H+ (R11339, EC 1.1.1.401). Catalysed by 2-dehydro-3-deoxy-L-rhamnonate dehydrogenase (NAD+): actIII_3 (Mame_04374).
2,4-Diketo-3-deoxy-L-fuconate <=> (S)-Lactate. 2,4-Diketo-3-deoxy-L-fuconate + H2O <=> (S)-Lactate + Pyruvate (R10691, EC 3.7.1.26). Catalysed by 2,4-didehydro-3-deoxy-L-rhamnonate hydrolase: Mame_00674, Mame_04742.
D-Mannonate <=> D-Fructuronate. D-Mannonate + NAD+ <=> D-Fructuronate + NADH + H+ (R02454, EC 1.1.1.57). Catalysed by fructuronate reductase: mtlK_2 (Mame_02226).
Cyclohexanone <=> epsilon-Caprolactone. Cyclohexanone + Oxygen + NADPH + H+ <=> epsilon-Caprolactone + NADP+ + H2O (R02231, EC 1.14.13.22). Catalysed by cyclohexanone monooxygenase: Mame_00789.
epsilon-Caprolactone <=> 6-Hydroxyhexanoic acid. epsilon-Caprolactone + H2O <=> 6-Hydroxyhexanoic acid (R03751, EC 3.1.1.17). Catalysed by gluconolactonase: gnl.
N-Succinyl-LL-2,6-diaminoheptanedioate <=> LL-2,6-Diaminoheptanedioate. N-Succinyl-LL-2,6-diaminoheptanedioate + H2O <=> Succinate + LL-2,6-Diaminoheptanedioate (R02734, EC 3.5.1.18). Catalysed by succinyl-diaminopimelate desuccinylase: dapE_2 (Mame_03762).
LL-2,6-Diaminoheptanedioate <=> meso-2,6-Diaminoheptanedioate (R02735, EC 5.1.1.7). Catalysed by diaminopimelate epimerase: dapF (Mame_04229).
meso-2,6-Diaminoheptanedioate <=> L-Lysine. meso-2,6-Diaminoheptanedioate <=> L-Lysine + CO2 (R00451, EC 4.1.1.20). Catalysed by diaminopimelate decarboxylase: lysA (Mame_02206).
2-Hydroxycyclohexan-1-one <=> 1-Oxa-2-oxo-3-hydroxycycloheptane. NADPH + 2-Hydroxycyclohexan-1-one + H+ + Oxygen <=> NADP+ + 1-Oxa-2-oxo-3-hydroxycycloheptane + H2O (R06622, EC 1.14.13.22). Catalysed by cyclohexanone monooxygenase: Mame_00789.
2-Carboxy-2,5-dihydro-5-oxofuran-2-acetate <=> 3-Carboxy-cis,cis-muconate (R03307, EC 5.5.1.2). Catalysed by 3-carboxy-cis,cis-muconate cycloisomerase: pcaB (Mame_02253).
3-Hydroxy-2-methylpyridine-4,5-dicarboxylate <=> 3-Hydroxy-2-methylpyridine-5-carboxylate. 3-Hydroxy-2-methylpyridine-4,5-dicarboxylate <=> 3-Hydroxy-2-methylpyridine-5-carboxylate + CO2 (R03461, EC 4.1.1.51). Catalysed by 3-hydroxy-2-methylpyridine-4,5-dicarboxylate 4-decarboxylase: Mame_00125.
3-Hydroxy-2-methylpyridine-5-carboxylate <=> 2-(Acetamidomethylene)succinate. 3-Hydroxy-2-methylpyridine-5-carboxylate + Oxygen + NADH + H+ <=> 2-(Acetamidomethylene)succinate + NAD+ (R03385, EC 1.14.13.242). Catalysed by 2-methyl-3-hydroxypyridine 5-carboxylic acid dioxygenase: xlnD_1 (Mame_00122).
2-(Acetamidomethylene)succinate <=> Succinate semialdehyde. 2-(Acetamidomethylene)succinate + 2 H2O <=> Acetate + Succinate semialdehyde + Ammonia + CO2 (R01649, EC 3.5.1.29). Catalysed by 2-(acetamidomethylene)succinate hydrolase: fac-dex_1 (Mame_00121).
3-Hydroxy-2-methylpyridine-5-carboxylate <=> 2-(Acetamidomethylene)succinate. 3-Hydroxy-2-methylpyridine-5-carboxylate + Oxygen + NADPH + H+ <=> 2-(Acetamidomethylene)succinate + NADP+ (R03386, EC 1.14.13.242). Catalysed by 2-methyl-3-hydroxypyridine 5-carboxylic acid dioxygenase: xlnD_1.
2-Carboxy-2,5-dihydro-5-oxofuran-2-acetate <=> 2-Oxo-2,3-dihydrofuran-5-acetate. 2-Carboxy-2,5-dihydro-5-oxofuran-2-acetate <=> 2-Oxo-2,3-dihydrofuran-5-acetate + CO2 (R03470, EC 4.1.1.44). Catalysed by 4-carboxymuconolactone decarboxylase: Mame_00119, Mame_00425, Mame_02250, Mame_02792, Mame_02960, Mame_04562, Mame_04642.
3-Hydroxy-3-(4-methylpent-3-en-1-yl)glutaryl-CoA <=> 7-Methyl-3-oxo-6-octenoyl-CoA. 3-Hydroxy-3-(4-methylpent-3-en-1-yl)glutaryl-CoA <=> 7-Methyl-3-oxo-6-octenoyl-CoA + Acetate (R08090, EC 4.1.3.4). Catalysed by hydroxymethylglutaryl-CoA lyase: yngG_1 (Mame_00186), yngG_2 (Mame_00495).
7-Methyl-3-oxo-6-octenoyl-CoA <=> 5-Methylhex-4-enoyl-CoA + Acetyl-CoA. 7-Methyl-3-oxo-6-octenoyl-CoA + CoA <=> 5-Methylhex-4-enoyl-CoA + Acetyl-CoA (R08091, EC 2.3.1.16). Catalysed by acetyl-CoA acyltransferase: fadA_1, fadA_2, fadA_3.
5-Methyl-3-oxo-4-hexenoyl-CoA <=> 3-Methylcrotonyl-CoA. 5-Methyl-3-oxo-4-hexenoyl-CoA + CoA <=> 3-Methylcrotonyl-CoA + Acetyl-CoA (R08095, EC 2.3.1.16). Catalysed by acetyl-CoA acyltransferase: fadA_1, fadA_2, fadA_3.
2-Chloromaleylacetate <=> 2-Maleylacetate. 2-Chloromaleylacetate + NADH <=> 2-Maleylacetate + NAD+ + Cl- (R05355, EC 1.3.1.32). Catalysed by maleylacetate reductase: tfdF.
O-Phospho-L-serine <=> 3-Phosphonooxypyruvate. O-Phospho-L-serine + 2-Oxoglutarate <=> 3-Phosphonooxypyruvate + L-Glutamate (R04173, EC 2.6.1.52). Catalysed by phosphoserine aminotransferase: serC (Mame_02431).
2,3,4,5-Tetrahydrodipicolinate <=> (2S,4S)-4-Hydroxy-2,3,4,5-tetrahydrodipicolinate. 2,3,4,5-Tetrahydrodipicolinate + NAD+ + H2O <=> (2S,4S)-4-Hydroxy-2,3,4,5-tetrahydrodipicolinate + NADH + H+ (R04198, EC 1.17.1.8). Catalysed by 4-hydroxy-tetrahydrodipicolinate reductase: dapB_1 (Mame_01263), dapB_2 (Mame_04837).
2,3,4,5-Tetrahydrodipicolinate <=> (2S,4S)-4-Hydroxy-2,3,4,5-tetrahydrodipicolinate. 2,3,4,5-Tetrahydrodipicolinate + NADP+ + H2O <=> (2S,4S)-4-Hydroxy-2,3,4,5-tetrahydrodipicolinate + NADPH + H+ (R04199, EC 1.17.1.8). Catalysed by 4-hydroxy-tetrahydrodipicolinate reductase: dapB_1, dapB_2.
2-Pyrone-4,6-dicarboxylate <=> (1E)-4-Oxobut-1-ene-1,2,4-tricarboxylate. 2-Pyrone-4,6-dicarboxylate + H2O <=> (1E)-4-Oxobut-1-ene-1,2,4-tricarboxylate (R04277, EC 3.1.1.57). Catalysed by 2-pyrone-4,6-dicarboxylate lactonase: Mame_04561.
2-Bromomaleylacetate <=> 2-Maleylacetate. 2-Bromomaleylacetate + NADH + H+ <=> 2-Maleylacetate + NAD+ + Bromide (R07781, EC 1.3.1.32). Catalysed by maleylacetate reductase: tfdF.
2,3,4,5-Tetrahydrodipicolinate <=> N-Succinyl-2-L-amino-6-oxoheptanedioate. Succinyl-CoA + 2,3,4,5-Tetrahydrodipicolinate + H2O <=> CoA + N-Succinyl-2-L-amino-6-oxoheptanedioate (R04365, EC 2.3.1.117). Catalysed by 2,3,4,5-tetrahydropyridine-2,6-dicarboxylate N-succinyltransferase: dapD (Mame_03761).
N-Succinyl-LL-2,6-diaminoheptanedioate <=> N-Succinyl-2-L-amino-6-oxoheptanedioate. N-Succinyl-LL-2,6-diaminoheptanedioate + 2-Oxoglutarate <=> N-Succinyl-2-L-amino-6-oxoheptanedioate + L-Glutamate (R04475, EC 2.6.1.17). Catalysed by acetylornithine/N-succinyldiaminopimelate aminotransferase: argD (Mame_04287).
3-Hydroxy-2-methylpyridine-4,5-dicarboxylate <=> 2-Methyl-3-hydroxy-5-formylpyridine-4-carboxylate. 3-Hydroxy-2-methylpyridine-4,5-dicarboxylate + NADH + H+ <=> 2-Methyl-3-hydroxy-5-formylpyridine-4-carboxylate + H2O + NAD+ (R04524, EC 1.2.1.100). Catalysed by 5-formyl-3-hydroxy-2-methylpyridine 4-carboxylic acid 5-dehydrogenase: mmgB_1 (Mame_00129).
Chloroacetaldehyde <=> Chloroacetic acid. Chloroacetaldehyde + NAD+ + H2O <=> Chloroacetic acid + NADH + H+ (R05286, EC 1.2.1.3). Catalysed by aldehyde dehydrogenase (NAD+): ald_1, ald_2, ald_3.
trans-3-Chloro-2-propene-1-ol <=> trans-3-Chloroallyl aldehyde. trans-3-Chloro-2-propene-1-ol + NAD+ <=> trans-3-Chloroallyl aldehyde + NADH + H+ (R05233, EC 1.1.1.1). Catalysed by S-(hydroxymethyl)glutathione dehydrogenase / alcohol dehydrogenase: flhA; alcohol dehydrogenase, propanol-preferring: adhT, Mame_01787, Mame_02831.
trans-3-Chloroallyl aldehyde <=> trans-3-Chloroacrylic acid. trans-3-Chloroallyl aldehyde + H2O <=> trans-3-Chloroacrylic acid + 2 H+ (R05237, EC 1.2.1.3). Catalysed by aldehyde dehydrogenase (NAD+): ald_1, ald_2, ald_3.
cis-3-Chloro-2-propene-1-ol <=> cis-3-Chloroallyl aldehyde. cis-3-Chloro-2-propene-1-ol + NAD+ <=> cis-3-Chloroallyl aldehyde + NADH + H+ (R05234, EC 1.1.1.1). Catalysed by S-(hydroxymethyl)glutathione dehydrogenase / alcohol dehydrogenase: flhA; alcohol dehydrogenase, propanol-preferring: adhT, Mame_01787, Mame_02831.
cis-3-Chloroallyl aldehyde <=> cis-3-Chloroacrylic acid. cis-3-Chloroallyl aldehyde + H2O <=> cis-3-Chloroacrylic acid + 2 H+ (R05238, EC 1.2.1.3). Catalysed by aldehyde dehydrogenase (NAD+): ald_1, ald_2, ald_3.
4-Hydroxyphthalate <=> 3-Hydroxybenzoate. 4-Hydroxyphthalate <=> 3-Hydroxybenzoate + CO2 (R05375, EC 4.1.1.55). Catalysed by 4,5-dihydroxyphthalate decarboxylase: pht5.
2,4-Dichlorophenol <=> 3,5-Dichlorocatechol. 2,4-Dichlorophenol + Oxygen + NADPH + H+ <=> 3,5-Dichlorocatechol + NADP+ + H2O (R03997, EC 1.14.13.20). Catalysed by 2,4-dichlorophenol 6-monooxygenase: tfdB_1 (Mame_00353).
Benzoylacetyl-CoA <=> Benzoyl-CoA. Benzoylacetyl-CoA + CoA <=> Benzoyl-CoA + Acetyl-CoA (R05506, EC 2.3.1.16). Catalysed by acetyl-CoA acyltransferase: fadA_1, fadA_2, fadA_3.
3-(3-Hydroxyphenyl)propanoic acid <=> 3-(2,3-Dihydroxyphenyl)propanoate. 3-(3-Hydroxyphenyl)propanoic acid + Oxygen + NADH + H+ <=> 3-(2,3-Dihydroxyphenyl)propanoate + H2O + NAD+ (R06786, EC 1.14.13.127). Catalysed by 3-(3-hydroxy-phenyl)propionate hydroxylase: mhpA.
Phenylpropanoate <=> cis-3-(Carboxy-ethyl)-3,5-cyclo-hexadiene-1,2-diol. Phenylpropanoate + Oxygen + NADH + H+ <=> cis-3-(Carboxy-ethyl)-3,5-cyclo-hexadiene-1,2-diol + NAD+ (R06782, EC 1.14.12.19). Catalysed by 3-phenylpropionate/trans-cinnamate dioxygenase ferredoxin reductase component: thcD.
4-Chlorophenol <=> 4-Chlorocatechol. 4-Chlorophenol + Oxygen + NADPH + H+ <=> 4-Chlorocatechol + NADP+ + H2O (R05441, EC 1.14.13.20). Catalysed by 2,4-dichlorophenol 6-monooxygenase: tfdB_1.
Lactoyl-CoA <=> (S)-Lactate. Lactoyl-CoA + Acetate <=> (S)-Lactate + Acetyl-CoA (R05508, EC 2.8.3.1). Catalysed by propionate CoA-transferase: ydiF (Mame_00847).
Hydroxyatrazine <=> N-Isopropylammelide. Hydroxyatrazine + H2O <=> N-Isopropylammelide + Ethylamine (R05559, EC 3.5.4.43). Catalysed by hydroxydechloroatrazine ethylaminohydrolase: atzB (Mame_02713).
2-Chloro-4-hydroxy-6-amino-1,3,5-triazine <=> Ammelide. 2-Chloro-4-hydroxy-6-amino-1,3,5-triazine + H2O <=> Ammelide + Hydrochloric acid (R06966, EC 3.5.4.43). Catalysed by hydroxydechloroatrazine ethylaminohydrolase: atzB.
D-Mannonate <=> 2-Dehydro-3-deoxy-D-gluconate. D-Mannonate <=> 2-Dehydro-3-deoxy-D-gluconate + H2O (R05606, EC 4.2.1.8). Catalysed by mannonate dehydratase: uxuA (Mame_04131); mannonate dehydratase: rspA_2 (Mame_05152).
N-Cyclohexylformamide <=> Cyclohexyl isocyanide. N-Cyclohexylformamide <=> Cyclohexyl isocyanide + H2O (R05771, EC 4.2.1.103). Catalysed by cyclohexyl-isocyanide hydratase: inhA (Mame_03271).
2,5-Dichloro-4-oxohex-2-enedioate <=> 2-Chloro-3-oxoadipate. 2,5-Dichloro-4-oxohex-2-enedioate + 2 NADH + 2 H+ <=> 2-Chloro-3-oxoadipate + Hydrochloric acid + 2 NAD+ (R06848, EC 1.3.1.32). Catalysed by maleylacetate reductase: tfdF.
4'-Hydroxyacetophenone <=> 4-Hydroxyphenyl acetate. 4'-Hydroxyacetophenone + NADPH + H+ + Oxygen <=> 4-Hydroxyphenyl acetate + NADP+ + H2O (R06892, EC 1.14.13.84). Catalysed by 4-hydroxyacetophenone monooxygenase: hapE (Mame_02139).
1-Hydroxymethylnaphthalene <=> 1-Naphthaldehyde. 1-Hydroxymethylnaphthalene + NAD+ <=> 1-Naphthaldehyde + NADH + H+ (R06917, EC 1.1.1.1). Catalysed by S-(hydroxymethyl)glutathione dehydrogenase / alcohol dehydrogenase: flhA; alcohol dehydrogenase, propanol-preferring: adhT, Mame_01787, Mame_02831.
(2-Naphthyl)methanol <=> 2-Naphthaldehyde. (2-Naphthyl)methanol + NAD+ <=> 2-Naphthaldehyde + NADH + H+ (R06927, EC 1.1.1.1). Catalysed by S-(hydroxymethyl)glutathione dehydrogenase / alcohol dehydrogenase: flhA; alcohol dehydrogenase, propanol-preferring: adhT, Mame_01787, Mame_02831.
2-Phenylacetamide <=> Phenylacetic acid. 2-Phenylacetamide + H2O <=> Phenylacetic acid + Ammonia (R02540, EC 3.5.1.4). Catalysed by amidase: gatA_2.
Phenylacetonitrile <=> Phenylacetic acid. Phenylacetonitrile + 2 H2O <=> Phenylacetic acid + Ammonia (R07855, EC 3.5.5.1). Catalysed by nitrilase: Mame_01813.
Benzonitrile <=> Benzoate. Benzonitrile + 2 H2O <=> Benzoate + Ammonia (R05591, EC 3.5.5.1). Catalysed by nitrilase: Mame_01813.
Benzamide <=> Benzoate. Benzamide + H2O <=> Benzoate + Ammonia (R05590, EC 3.5.1.4). Catalysed by amidase: gatA_2.
Trinitrotoluene <=> 4-Hydroxylamino-2,6-dinitrotoluene. Trinitrotoluene + 2 NADPH + 2 H+ <=> 4-Hydroxylamino-2,6-dinitrotoluene + 2 NADP+ + H2O (R08014, EC 1.-.-.-). Catalysed by N-ethylmaleimide reductase: nemA (Mame_03416).
Trinitrotoluene <=> 4-Hydroxylamino-2,6-dinitrotoluene. Trinitrotoluene + 2 NADH + 2 H+ <=> 4-Hydroxylamino-2,6-dinitrotoluene + 2 NAD+ + H2O (R08017, EC 1.-.-.-). Catalysed by N-ethylmaleimide reductase: nemA.
Trinitrotoluene <=> 2-Hydroxylamino-4,6-dinitrotoluene. Trinitrotoluene + 2 NADH + 2 H+ <=> 2-Hydroxylamino-4,6-dinitrotoluene + 2 NAD+ + H2O (R08042, EC 1.-.-.-). Catalysed by N-ethylmaleimide reductase: nemA.
L-Fucose <=> L-Fucono-1,5-lactone. L-Fucose + NAD+ <=> L-Fucono-1,5-lactone + NADH + H+ (R08926, EC 1.1.1.122). Catalysed by D-threo-aldose 1-dehydrogenase: pld1_1 (Mame_04204), pld1_2 (Mame_04375), pld1_3 (Mame_04711).
L-Fucono-1,5-lactone <=> L-Fuconate. L-Fucono-1,5-lactone + H2O <=> L-Fuconate (R10689, EC 3.1.1.120). Catalysed by L-fucono-1,5-lactonase: Mame_04388.
L-Fuconate <=> 2-Dehydro-3-deoxy-L-fuconate. L-Fuconate <=> 2-Dehydro-3-deoxy-L-fuconate + H2O (R03688, EC 4.2.1.68). Catalysed by L-fuconate dehydratase: Mame_04741.
2-Dehydro-3-deoxy-L-fuconate <=> 2,4-Diketo-3-deoxy-L-fuconate. 2-Dehydro-3-deoxy-L-fuconate + NAD+ <=> 2,4-Diketo-3-deoxy-L-fuconate + NADH + H+ (R10690, EC 1.1.1.434). Catalysed by 2-dehydro-3-deoxy-L-fuconate 4-dehydrogenase: Mame_04740.
2,3,5-Trichloromaleylacetate <=> 2,4-Dichloro-3-oxoadipate. 2,3,5-Trichloromaleylacetate + 2 NADH + 2 H+ <=> 2,4-Dichloro-3-oxoadipate + 2 NAD+ + Hydrochloric acid (R09137, EC 1.3.1.32). Catalysed by maleylacetate reductase: tfdF.
2,3,5-Trichloromaleylacetate <=> 2,4-Dichloro-3-oxoadipate. 2,3,5-Trichloromaleylacetate + 2 NADPH + 2 H+ <=> 2,4-Dichloro-3-oxoadipate + 2 NADP+ + Hydrochloric acid (R09138, EC 1.3.1.32). Catalysed by maleylacetate reductase: tfdF.
2-Chloro-5-methylmaleylacetate <=> 5-Methylmaleylacetate. 2-Chloro-5-methylmaleylacetate + NADH + H+ <=> 5-Methylmaleylacetate + NAD+ + Hydrochloric acid (R09223, EC 1.3.1.32). Catalysed by maleylacetate reductase: tfdF.
5-Methylmaleylacetate <=> 2-Methyl-3-oxoadipate. 5-Methylmaleylacetate + NADH + H+ <=> 2-Methyl-3-oxoadipate + NAD+ (R09224, EC 1.3.1.32). Catalysed by maleylacetate reductase: tfdF.
1D-chiro-Inositol <=> 1-Keto-D-chiro-inositol. 1D-chiro-Inositol + NAD+ <=> 1-Keto-D-chiro-inositol + NADH + H+ (R09951, EC 1.1.1.369). Catalysed by myo-inositol 2-dehydrogenase / D-chiro-inositol 1-dehydrogenase: idhA.
Oxamate <=> Ammonia + Oxalate. Oxamate + H2O <=> Oxalate + Ammonia (R11617, EC 3.5.1.126). Catalysed by oxamate amidohydrolase: ywrD_1 (Mame_02855).
3,24-Dioxocholest-4-en-26-oyl-CoA <=> 3-Oxochol-4-en-24-oyl-CoA. 3,24-Dioxocholest-4-en-26-oyl-CoA + CoA <=> 3-Oxochol-4-en-24-oyl-CoA + Propanoyl-CoA (R13467, EC 2.3.1.16). Catalysed by acetyl-CoA acyltransferase: fadA_1, fadA_2, fadA_3.
3,22-Dioxochol-4-en-24-oyl-CoA <=> 3-Oxopregnene-20-carboxyl-CoA. 3,22-Dioxochol-4-en-24-oyl-CoA + CoA <=> 3-Oxopregnene-20-carboxyl-CoA + Acetyl-CoA (R13471, EC 2.3.1.16). Catalysed by acetyl-CoA acyltransferase: fadA_1, fadA_2, fadA_3.
3-[(3aS,4S,5R,7aS)-5-Hydroxy-7a-methyl-1-oxooctahydro-1H-inden-4-yl]-3-oxopropanoyl-CoA <=> (3aS,4S,5R,7aS)-5-Hydroxy-7a-methyl-1-oxooctahydro-1H-indene-4-carboxyl-CoA + Acetyl-CoA. 3-[(3aS,4S,5R,7aS)-5-Hydroxy-7a-methyl-1-oxooctahydro-1H-inden-4-yl]-3-oxopropanoyl-CoA + CoA <=> (3aS,4S,5R,7aS)-5-Hydroxy-7a-methyl-1-oxooctahydro-1H-indene-4-carboxyl-CoA + Acetyl-CoA (R13479, EC 2.3.1.16). Catalysed by acetyl-CoA acyltransferase: fadA_1, fadA_2, fadA_3.
9-Carboxy-6-methyl-3,7-dioxononanoyl-CoA <=> 7-Carboxy-4-methyl-5-oxoheptanoyl-CoA. 9-Carboxy-6-methyl-3,7-dioxononanoyl-CoA + CoA <=> 7-Carboxy-4-methyl-5-oxoheptanoyl-CoA + Acetyl-CoA (R13483, EC 2.3.1.16). Catalysed by acetyl-CoA acyltransferase: fadA_1, fadA_2, fadA_3.

Other genes on the map:
kduI1 (Mame_01907): 4-deoxy-L-threo-5-hexosulose-uronate ketol-isomerase 1 [K01815; EC 5.3.1.17]
fucU (Mame_01872): L-fucose mutarotase [K02431; EC 5.1.3.29]
Mame_03368: Ferredoxin VI [K04755]

Modules complete in this genome:
Pentose phosphate pathway (Pentose phosphate cycle) (M00004)
Pentose phosphate pathway, oxidative phase, glucose-6P => ribulose-5P (M00006)
Pentose phosphate pathway, non-oxidative phase, fructose-6P => ribose-5P (M00007)
Entner-Doudoroff pathway, glucose-6P => glyceraldehyde-3P + pyruvate (M00008)
Assimilatory sulfate reduction, sulfate => H2S (M00176)
Galacturonate degradation, bacteria, galacturonate => pyruvate + glyceraldehyde-3P (M00631)
Phosphate acetyltransferase-acetate kinase pathway, acetyl-CoA => acetate (M00579)
Phthalate degradation, phthalate => protocatechuate (M00623)
CAM (Crassulacean acid metabolism), light (M00169)
